Galactose metabolism in Alcaligenes faecalis subsp. faecalis NCIB 8687
Subsystem of AGORA 1.03 Alcaligenes faecalis subsp. faecalis NCIB 8687, a genome-scale metabolic model of Alcaligenes faecalis subsp. faecalis NCIB 8687. It holds 3 reactions and 4 genes.

1. 2-dehydro-3-deoxy-6-phosphogalactonate aldolase (DDPGALA), EC 4.1.2.21, 4.1.2.55
   2-Dehydro-3-deoxy-D-galactonate 6-phosphate ⇌ Glyceraldehyde 3-phosphate + pyruvate  (cytosol)
   Genes: g.24921.CDS.3642

2. UTP-Glucose-1-Phosphate Uridylyltransferase (GALU)
   D-Glucose 1-phosphate + proton + UTP ⇌ Diphosphate + UDPglucose  (cytosol)
   Genes: g.24921.CDS.3477

3. UDPglucose 4-Epimerase (UDPG4E), EC 5.1.3.2
   UDPglucose ⇌ UDP-D-galactose(2-)  (cytosol)
   Genes: g.24921.CDS.1505 or g.24921.CDS.2659